ModelinRefCondition_mlthf_c (bgoli/cbmpy-dev): Arginine and proline metabolism
Organism: an organism or community that the file does not name
34 reactions.
The model file names no subsystems; reactions are grouped by the subsystem or pathway that their identifiers have in BiGG, VMH, KEGG or MetaCyc, so a group may be only a fragment of its pathway.

1. L-hydroxyproline reductase (NADP), EC 1.5.1.12, 1.5.1.2
   2 H+ + Nicotinamide adenine dinucleotide phosphate - reduced + L-1-Pyrroline-3-hydroxy-5-carboxylate <=> Nicotinamide adenine dinucleotide phosphate + trans-4-Hydroxy-L-proline  (cytosol)

2. L-hydroxyproline reductase (NAD), EC 1.5.1.12, 1.5.1.2
   2 H+ + Nicotinamide adenine dinucleotide - reduced + L-1-Pyrroline-3-hydroxy-5-carboxylate <=> Nicotinamide adenine dinucleotide + trans-4-Hydroxy-L-proline  (cytosol)

3. L-Proline,2-oxoglutarate:oxygen oxidoreductase (4-hydroxylating) (ER), EC 1.14.11, 1.14.11.2
   O2 + L-Proline + 2-Oxoglutarate <=> Succinate + CO2 + trans-4-Hydroxy-L-proline  (cytosol)

4. Carbamate kinase
   ATP + CO2 + Ammonium => ADP + 2 H+ + Carbamoyl phosphate  (cytosol)

5. ornithine carbamoyltransferase, EC 2.1.3.3
   Carbamoyl phosphate + Ornithine <=> H+ + Phosphate + L-Citrulline  (cytosol)

6. argininosuccinate synthase, EC 6.3.4.5
   ATP + L-Aspartate + L-Citrulline => H+ + Diphosphate + AMP + N(omega)-(L-Arginino)succinate  (cytosol)

7. argininosuccinate lyase, EC 4.3.2.1
   N(omega)-(L-Arginino)succinate <=> Fumarate + L-Arginine  (cytosol)

8. arginine decarboxylase, EC 4.1.1.19
   H+ + L-Arginine => CO2 + Agmatine  (cytosol)

9. agmatinase, EC 3.5.3.11
   H2O + Agmatine => Putrescine + Urea  (cytosol)

10. spermidine synthase, EC 2.5.1.16
   Putrescine + S-Adenosylmethioninamine => H+ + 5-Methylthioadenosine + Spermidine  (cytosol)

11. 5'-methylthioadenosine phosphorylase, EC 2.4.2.28
   Phosphate + 5-Methylthioadenosine => Adenine + 5-Methylthio-5-deoxy-D-ribose 1-phosphate  (cytosol)

12. 5-methylthioribose-1-phosphate isomerase, EC 5.3.1.23
   5-Methylthio-5-deoxy-D-ribose 1-phosphate => 5-Methylthio-5-deoxy-D-ribulose 1-phosphate  (cytosol)

13. amidase, EC 3.5.1.4
   H2O + 4-Guanidinobutanamide => Ammonium + 4-Guanidinobutanoate  (cytosol)

14. 4 Guanidinobutanoate, EC 1.2.1.54
   4-Guanidinobutanal + Nicotinamide adenine dinucleotide + H2O <=> 4-Guanidinobutanoate + Nicotinamide adenine dinucleotide - reduced + H+  (cytosol)

15. 4-Guanidinobutanoate amidinohydrolase, EC 3.5.3.7
   4-Guanidinobutanoate + H2O => 4-Aminobutanoate + Urea  (cytosol)

16. 4-aminobutyrate transaminase, EC 2.6.1.19
   4-Aminobutanoate + 2-Oxoglutarate => L-Glutamate + Succinic semialdehyde  (cytosol)

17. N-acetylglutamate synthase, EC 2.3.1.1
   Acetyl-CoA + L-Glutamate => H+ + N-Acetyl-L-glutamate + Coenzyme A  (cytosol)

18. acetylglutamate kinase, EC 2.7.2.8
   ATP + N-Acetyl-L-glutamate => ADP + N-Acetyl-L-glutamyl 5-phosphate  (cytosol)

19. N-acetyl-g-glutamyl-phosphate reductase, EC 1.2.1.38
   Nicotinamide adenine dinucleotide phosphate + Phosphate + N-Acetyl-L-glutamate 5-semialdehyde <=> H+ + Nicotinamide adenine dinucleotide phosphate - reduced + N-Acetyl-L-glutamyl 5-phosphate  (cytosol)

20. acetylornithine transaminase, EC 2.6.1.11
   N2-Acetyl-L-ornithine + 2-Oxoglutarate <=> L-Glutamate + N-Acetyl-L-glutamate 5-semialdehyde  (cytosol)

21. glutamate 5-kinase, EC 2.7.2.11
   ATP + L-Glutamate => ADP + L-Glutamate 5-phosphate  (cytosol)

22. glutamate-5-semialdehyde dehydrogenase, EC 1.2.1.41
   H+ + Nicotinamide adenine dinucleotide phosphate - reduced + L-Glutamate 5-phosphate => Nicotinamide adenine dinucleotide phosphate + Phosphate + L-Glutamate 5-semialdehyde  (cytosol)

23. L-glutamate 5-semialdehyde dehydratase (spontaneous)
   L-Glutamate 5-semialdehyde => H+ + H2O + 1-Pyrroline-5-carboxylate  (cytosol)

24. pyrroline-5-carboxylate reductase(nadph), EC 1.5.1.2
   2 H+ + Nicotinamide adenine dinucleotide phosphate - reduced + 1-Pyrroline-5-carboxylate => Nicotinamide adenine dinucleotide phosphate + L-Proline  (cytosol)

25. Proline dehydrogenase, EC 1.5.-.-, 1.5.99.8
   Flavin adenine dinucleotide oxidized [cytosol] + L-Proline [cytosol] => H+ [cytosol] + FADH2 [extracellular space] + 1-Pyrroline-5-carboxylate [cytosol]

26. 1-pyrroline-5-carboxylate dehydrogenase, EC 1.2.1.88, 1.5.1.12
   Nicotinamide adenine dinucleotide + 2 H2O + 1-Pyrroline-5-carboxylate => H+ + Nicotinamide adenine dinucleotide - reduced + L-Glutamate  (cytosol)

27. pyrroline-5-carboxylate reductase(nadh), EC 1.5.1.2, 1.5.99.8
   2 H+ + Nicotinamide adenine dinucleotide - reduced + 1-Pyrroline-5-carboxylate => Nicotinamide adenine dinucleotide + L-Proline  (cytosol)

28. N4-Acetylaminobutanal_NAD+ oxidoreductase, EC 1.2.1.3
   Nicotinamide adenine dinucleotide + H2O + N4-Acetylaminobutanal => 2 H+ + Nicotinamide adenine dinucleotide - reduced + 4-Acetamidobutanoate  (cytosol)

29. ornithine transaminase, EC 2.6.1.13
   2-Oxoglutarate + Ornithine => L-Glutamate + L-Glutamate 5-semialdehyde  (cytosol)

30. Aminobutyraldehyde dehydrogenase, EC 1.2.1.-, 1.2.1.19, 1.2.1.3
   Nicotinamide adenine dinucleotide + H2O + 4-Aminobutanal => 2 H+ + Nicotinamide adenine dinucleotide - reduced + 4-Aminobutanoate  (cytosol)

31. adenosylmethionine decarboxylase, EC 4.1.1.50
   H+ + S-Adenosyl-L-methionine => CO2 + S-Adenosylmethioninamine  (cytosol)

32. carbamoyl-phosphate synthase (glutamine-hydrolysing), EC 6.3.5.5
   2 ATP + H2O + Bicarbonate + L-Glutamine => 2 ADP + 2 H+ + Phosphate + L-Glutamate + Carbamoyl phosphate  (cytosol)

33. L-1-pyrroline-3-hydroxy-5-carboxylate dehydrogenase, EC 1.2.1.88, 1.5.1, 1.5.1.12
   Nicotinamide adenine dinucleotide + 2 H2O + L-1-Pyrroline-3-hydroxy-5-carboxylate => H+ + Nicotinamide adenine dinucleotide - reduced + L-erythro-4-Hydroxyglutamate  (cytosol)

34. L-erythro-4-Hydroxyglutamate_2-oxoglutarate aminotransferase, EC 2.6.1.23
   2-Oxoglutarate + L-erythro-4-Hydroxyglutamate => L-Glutamate + 4-Hydroxy-2-oxoglutarate  (cytosol)